N10-formyl-tetrahydrofolate biosynthesis in an organism or community that the file does not name
Subsystem of agita_genomic (mishakula-group/Dechloromonas_agitata_GSM), a genome-scale metabolic model of an organism or community that the file does not name. It holds 15 reactions and 5 genes.

- Homocysteine-c0 + 5-Methyltetrahydrofolate-c0 => L-Methionine-c0 + Tetrahydrofolate in the cytosol. 5-Methyltetrahydrofolate:L-homocysteine S-methyltransferase (EC 2.1.1.13), encoded by NZ_KI912532_1_830171_833677.
- NAD-c0 + Tetrahydrofolate => H+-c0 + NADH-c0 + Dihydrofolate-c0 in the cytosol. 5,6,7,8-tetrahydrofolate:NAD+ oxidoreductase (EC 1.5.1.3, 1.5.1.4), encoded by NZ_KI912532_1_1502968_1502504. Closed in the default model.
- NADP-c0 + Tetrahydrofolate <=> H+-c0 + NADPH-c0 + Dihydrofolate-c0 in the cytosol. 5,6,7,8-tetrahydrofolate:NADP+ oxidoreductase (EC 1.5.1.3, 1.5.1.4), encoded by NZ_KI912532_1_1502968_1502504.
- NAD-c0 + Dihydrofolate-c0 <=> H+-c0 + NADH-c0 + Folate-c0 in the cytosol. dihydrofolate:NAD+ oxidoreductase (EC 1.5.1.3, 1.5.1.4), encoded by NZ_KI912532_1_1502968_1502504.
- 2 H+-c0 + 2 NADPH-c0 + Folate-c0 <=> 2 NADP-c0 + Tetrahydrofolate in the cytosol. 5,6,7,8-tetrahydrofolate:NADP+ oxidoreductase (EC 1.5.1.3, 1.5.1.4), encoded by NZ_KI912532_1_1502968_1502504.
- H2O-c0 + Glycine-c0 + 5-10-Methylenetetrahydrofolate <=> L-Serine-c0 + Tetrahydrofolate in the cytosol. 5,10-Methylenetetrahydrofolate:glycine hydroxymethyltransferase (EC 2.1.2.1), encoded by NZ_KI912532_1_1529234_1530475.
- 5-10-Methylenetetrahydrofolate + dUMP-c0 + FMNH2-c0 <=> H+-c0 + FMN-c0 + Tetrahydrofolate + dTMP-c0 in the cytosol. TMDSf (EC 2.1.1.45), encoded by NZ_KI912532_1_1518972_1518181.
- 2 NAD-c0 + Tetrahydrofolate => 2 H+-c0 + 2 NADH-c0 + Folate-c0 in the cytosol. 5,6,7,8-tetrahydrofolate:NAD+ oxidoreductase (EC 1.5.1.3, 1.5.1.4), encoded by NZ_KI912532_1_1502968_1502504. Closed in the default model.
- H2O-c0 + 5-10-Methenyltetrahydrofolate-c0 <=> H+-c0 + 10-Formyltetrahydrofolate-c0 in the cytosol. 5,10-Methenyltetrahydrofolate 5-hydrolase (decyclizing) (EC 3.5.4.9), encoded by NZ_KI912532_1_446050_445202.
- L-Serine-c0 + H4MPT-c0 => H2O-c0 + Glycine-c0 + 5,10-Methylenetetrahydromethanopterin in the cytosol. 5,10-methylenetetrahydromethanopterin:glycine hydroxymethyltransferase (EC 2.1.2.1), encoded by NZ_KI912532_1_1529234_1530475. Closed in the default model.
- NADP-c0 + 5-10-Methylenetetrahydrofolate <=> NADPH-c0 + 5-10-Methenyltetrahydrofolate-c0 in the cytosol. 5,10-methylenetetrahydrofolate:NADP+ oxidoreductase (EC 1.5.1.5), encoded by NZ_KI912532_1_446050_445202.
- NADP-c0 + Dihydrofolate-c0 => H+-c0 + NADPH-c0 + Folate-c0 in the cytosol. dihydrofolate:NADP+ oxidoreductase (EC 1.5.1.3, 1.5.1.4), encoded by NZ_KI912532_1_1502968_1502504. Closed in the default model.
- 5-10-Methylenetetrahydrofolate + dUMP-c0 => Dihydrofolate-c0 + dTMP-c0 in the cytosol. 5,10-Methylenetetrahydrofolate:dUMP C-methyltransferase (EC 2.1.1.45), encoded by NZ_KI912532_1_1518972_1518181.
- ATP-c0 + 5-Formyltetrahydrofolate-c0 => Phosphate-c0 + ADP-c0 + 5-10-Methenyltetrahydrofolate-c0 in the cytosol. 5-Formyltetrahydrofolate cyclo-ligase (ADP-forming) (EC 6.3.3.2), no gene assigned.
- 5-Methyltetrahydropteroyltri-L-glutamate-c0 + Selenohomocysteine-c0 <=> Tetrahydropteroyltri-L-glutamate-c0 + Selenomethionine-c0 in the cytosol. 5-methyltetrahydropteroyltri-L-glutamate:L-selenohomocysteine Se-methyltransferase (EC 2.1.1.13), encoded by NZ_KI912532_1_830171_833677.

Genes: NZ_KI912532_1_1502968_1502504, NZ_KI912532_1_1529234_1530475, NZ_KI912532_1_830171_833677, NZ_KI912532_1_446050_445202, NZ_KI912532_1_1518972_1518181